pyrimidine deoxyribonucleotides biosynthesis from CTP in an organism or community that the file does not name
Subsystem of bin_133 (David-Lee86/min-com-choc), a genome-scale metabolic model of an organism or community that the file does not name. It holds 8 reactions and 7 genes.

1. CTP diphosphohydrolase
   H2O + CTP => H+ + phosphate + CDP  (cytosol)

2. CDPREDUCT-RXN
   CDP + a reduced thioredoxin => dCDP + an oxidized thioredoxin + H2O  (cytosol)
   Genes: (bin_133_contig15_55845_56798_+) or (bin_133_contig15_53520_55685_+)

3. ATP:nucleoside-diphosphate phosphatransferase
   ATP + dCDP => ADP + dCTP  (cytosol)
   Genes: bin_133_contig13_286996_287487_+

4. dCDP nucleotidohydrolase
   dCDP + H2O => dCMP + phosphate + H+  (cytosol)

5. dCMP aminohydrolase
   H+ + dCMP + H2O => ammonium + dUMP  (cytosol)
   Genes: bin_133_contig11_7199_7744_+

6. 5,10-Methylenetetrahydrofolate:dUMP C-methyltransferase
   a 5,10-methylenetetrahydrofolate + dUMP => dTMP + a 7,8-dihydrofolate  (cytosol)
   Genes: bin_133_contig9_36813_37652_+

7. ATP:dTMP phosphotransferase
   ATP + dTMP => ADP + dTDP  (cytosol)
   Genes: (bin_133_contig2_8504_8962_+) or (bin_133_contig2_8313_8480_+)

8. ATP:nucleoside-diphosphate phosphatransferase
   ATP + dTDP => ADP + dTTP  (cytosol)
   Genes: bin_133_contig13_286996_287487_+

Genes: bin_133_contig15_55845_56798_+, bin_133_contig15_53520_55685_+, bin_133_contig13_286996_287487_+, bin_133_contig2_8504_8962_+, bin_133_contig2_8313_8480_+, bin_133_contig11_7199_7744_+, bin_133_contig9_36813_37652_+